One subsystem of SRR9274899.asm1 (Gibbons-Lab/2021_microbiome_course_data), a genome-scale metabolic model of an organism or community that the file does not name: 4 reactions and 4 genes.
The model file names no subsystems; reactions are grouped by the subsystem or pathway that their identifiers have in BiGG, VMH, KEGG or MetaCyc, so a group may be only a fragment of its pathway.

- L-Malate + NAD+ => CO2 + NADH + Pyruvate in the cytosol. Malic enzyme (NAD) (EC 1.1.1.38, 1.1.1.39), encoded by k141_96_166.
- L-Malate + NADP+ => CO2 + NADPH + Pyruvate in the cytosol. Malic enzyme (NADP) (EC 1.1.1.40), encoded by k141_96_166.
- H2O + Diphosphate => H+ + 2 Phosphate in the cytosol. Inorganic diphosphatase (EC 3.6.1.1), encoded by k141_53_144 or k141_96_211.
- ATP + Oxaloacetate => ADP + CO2 + Phosphoenolpyruvate in the cytosol. Phosphoenolpyruvate carboxykinase (EC 4.1.1.49), encoded by k141_15_30.

Genes: k141_96_166, k141_53_144, k141_96_211, k141_15_30

Subsystem: Anaplerotic Reactions